A KEGG organism pathway
Organism: Methylorubrum extorquens PA1 (Prokaryotes > Bacteria > Alphaproteobacteria > Methylorubrum)
The steps and any description are KEGG's general ones. This genome's genes are matched to them by orthology.

## Genes
Mext_3038: membrane bound O-acyl transferase MBOAT family protein [K19294]
Mext_3248: hypothetical protein [K19295]
Mext_2231: hypothetical protein [K19295]
Mext_1044: exopolysaccharide biosynthesis polyprenyl glycosylphosphotransferase [K20997]
Mext_1176: serine O-acetyltransferase [K00640; EC 2.3.1.30]
Mext_2111: serine O-acetyltransferase [K00640; EC 2.3.1.30]
Mext_3564: glycosyl transferase family 2 [K16557; EC 2.4.-.-]
Mext_2694: acyltransferase 3 [K16568]
Mext_1766: acyltransferase 3 [K16568]

The pathway described above: Exopolysaccharide biosynthesis - Methylorubrum extorquens PA1
KEGG pathway mex00543
Class: Metabolism > Glycan biosynthesis and metabolism

Extracellular polysaccharides or exopolysaccharides (EPS) are diverse macromolecules synthesized by microorganisms and secreted into the surrounding environment. Major parts of biofilms for bacterial communities are formed by exopolysaccharides, such as colonic acid, alginate, Psl polysaccharide, poly-N-acetyl-glucosamine and vibrio polysaccharide. Other examples of EPSs include amylovoran and stewartan in plant-pathogenic bacteria, as well as industrially used xanthan.
